Glyoxylate and dicarboxylate metabolism in Helicobacter typhlonius
Subsystem of KBase model GCF_001460635.1, a genome-scale metabolic model of Helicobacter typhlonius. It holds 6 reactions and 7 genes.
The model file names no subsystems; reactions are grouped by the subsystem or pathway that their identifiers have in BiGG, VMH, KEGG or MetaCyc, so a group may be only a fragment of its pathway.

reaction | equation | compartment | EC | gene rule | PMID
(R,R)-tartrate hydro-lyase (oxaloacetate-forming) | Tartrate → H2O + Oxaloacetate | cytosol | 4.2.1.32 | BN2458_RS04375 or BN2458_RS04370 | -
hydrogen-peroxide:hydrogen-peroxide oxidoreductase | 2 H2O2 → 2 H2O + O2 | cytosol | 1.11.1.21, 1.11.1.6 | BN2458_RS05550 | -
10-Formyltetrahydrofolate amidohydrolase | H2O + 10-Formyltetrahydrofolate → Formate + H+ + Tetrahydrofolate | cytosol | 3.5.1.10 | purU | -
Formate:NAD+ oxidoreductase | NAD + Formate → NADH + CO2 | cytosol | 1.17.1.9, 1.2.1.2 | BN2458_RS07910 or fdhD | -
glycine synthase | NAD + Glycine + Tetrahydrofolate → NADH + CO2 + NH3 + 5-10-Methylenetetrahydrofolate | cytosol | 1.4.4.2, 1.8.1.4, 2.1.2.10 | - | -
2-Phosphoglycolate phosphohydrolase | H2O + 2-Phosphoglycolate → Phosphate + Glycolate | cytosol | 3.1.3.18 | BN2458_RS06525 | -

Genes: BN2458_RS04375, BN2458_RS04370, BN2458_RS05550, purU, BN2458_RS07910, fdhD, BN2458_RS06525